One subsystem of SRR9275266.asm1 (Gibbons-Lab/2021_microbiome_course_data), a genome-scale metabolic model of an organism or community that the file does not name: 94 reactions and 3 genes.
The model file names no subsystems; reactions are grouped by the subsystem or pathway that their identifiers have in BiGG, VMH, KEGG or MetaCyc, so a group may be only a fragment of its pathway.

1. 3 Hydroxyacyl ACPCoA Transacylase
   (R)-3-Hydroxyoctanoyl-[acyl-carrier protein] + Coenzyme A <-> Acyl carrier protein + (R)-Hydroxyoctanoyl-CoA  (cytosol)

2. 3 hydroxyacyl Coa dehydratase   3R  3 hydroxyoctanoyl CoA
   (R)-Hydroxyoctanoyl-CoA <-> H2O + Trans-Oct-2-enoyl-CoA  (cytosol)
   Genes: k79_287_41

3. R hydroxy acyl CoA thioesterase  C80
   (R)-Hydroxyoctanoyl-CoA + H2O -> 3 hydroxyoctanoic acid + Coenzyme A + H+  (cytosol)

4. R 3 Hydroxyacid Acyl CoA Synthetase  C80
   3 hydroxyoctanoic acid + ATP + Coenzyme A -> (R)-Hydroxyoctanoyl-CoA + AMP + Diphosphate  (cytosol)
   Genes: k79_117_33

5. 3R  3 Hydroxyacyl CoANADP oxidoreductase, EC 1.1.1.36
   3-Oxooctanoyl-CoA + H+ + Nicotinamide adenine dinucleotide phosphate - reduced <-> (R)-Hydroxyoctanoyl-CoA + Nicotinamide adenine dinucleotide phosphate  (cytosol)
   Genes: k79_49_12

6. R 3 Hydroxyacid Acyl CoA Synthetase  C40
   ATP + (R)-3-Hydroxybutanoate + Coenzyme A -> (R)-3-Hydroxybutyryl-CoA + AMP + Diphosphate  (cytosol)
   Genes: k79_117_33

7. 3R  3 Hydroxyacyl CoANADP oxidoreductase, EC 1.1.1.36
   3-Oxodecanoyl-CoA + H+ + Nicotinamide adenine dinucleotide phosphate - reduced <-> (R)-Hydroxydecanoyl-CoA + Nicotinamide adenine dinucleotide phosphate  (cytosol)
   Genes: k79_49_12

8. 3 hydroxyacyl Coa dehydratase   3R  3 hydroxydecanoyl CoA
   (R)-Hydroxydecanoyl-CoA <-> Trans-Dec-2-enoyl-CoA + H2O  (cytosol)
   Genes: k79_287_41

9. R hydroxy acyl CoA thioesterase  C100
   (R)-Hydroxydecanoyl-CoA + H2O -> 3 hydroxydecanoic acid + Coenzyme A + H+  (cytosol)

10. R 3 Hydroxyacid Acyl CoA Synthetase  C100
   3 hydroxydecanoic acid + ATP + Coenzyme A -> (R)-Hydroxydecanoyl-CoA + AMP + Diphosphate  (cytosol)
   Genes: k79_117_33

11. R  Hydroxyacyl CoANADP oxidoreductase
   3-Oxododecanoyl-CoA + H+ + Nicotinamide adenine dinucleotide phosphate - reduced <-> (R)-3-Hydroxydodecanoyl-CoA + Nicotinamide adenine dinucleotide phosphate  (cytosol)
   Genes: k79_49_12

12. 3 hydroxyacyl Coa dehydratase   3R  3 hydroxydodecanoyl CoA
   (R)-3-Hydroxydodecanoyl-CoA <-> Trans-Dodec-2-enoyl-CoA + H2O  (cytosol)
   Genes: k79_287_41

13. R hydroxy acyl CoA thioesterase  C120
   (R)-3-Hydroxydodecanoyl-CoA + H2O -> 3 Hydroxydodecanoic acid + Coenzyme A + H+  (cytosol)

14. R 3 Hydroxyacid Acyl CoA Synthetase  C120
   3 Hydroxydodecanoic acid + ATP + Coenzyme A -> (R)-3-Hydroxydodecanoyl-CoA + AMP + Diphosphate  (cytosol)
   Genes: k79_117_33

15. R  Hydroxyacyl CoANADP oxidoreductase
   3 oxo 5Z dodedecenyl CoA + H+ + Nicotinamide adenine dinucleotide phosphate - reduced <-> (R)-Hydroxydodecanoyl-5-en-CoA + Nicotinamide adenine dinucleotide phosphate  (cytosol)
   Genes: k79_49_12

16. 3 hydroxyacyl Coa dehydratase   3R  3 hydroxy  5Z  dodedecenyl CoA
   (R)-Hydroxydodecanoyl-5-en-CoA <-> Trans cis dodedeca 2 5 dienoyl CoA + H2O  (cytosol)
   Genes: k79_287_41

17. R hydroxy acyl CoA thioesterase  C121
   (R)-Hydroxydodecanoyl-5-en-CoA + H2O -> 3 Hydroxydodecanoic 5 en acid + Coenzyme A + H+  (cytosol)

18. R 3 Hydroxyacid Acyl CoA Synthetase  C121
   3 Hydroxydodecanoic 5 en acid + ATP + Coenzyme A -> (R)-Hydroxydodecanoyl-5-en-CoA + AMP + Diphosphate  (cytosol)
   Genes: k79_117_33

19. R  Hydroxyacyl CoANADP oxidoreductase
   3 oxo 6Z dodedecenyl CoA + H+ + Nicotinamide adenine dinucleotide phosphate - reduced <-> 3 hydroxy 6Z dodedecenyl CoA + Nicotinamide adenine dinucleotide phosphate  (cytosol)
   Genes: k79_49_12

20. 3 hydroxyacyl Coa dehydratase   R  3 hydroxy  6Z  dodedecenyl CoA
   3 hydroxy 6Z dodedecenyl CoA <-> Trans cis dodedec 2 6 dienoyl CoA + H2O  (cytosol)
   Genes: k79_287_41

21. R hydroxy acyl CoA thioesterase  C121d6
   3 hydroxy 6Z dodedecenyl CoA + H2O -> 3 Hydroxydodecanoic 6 en acid + Coenzyme A + H+  (cytosol)

22. R 3 Hydroxyacid Acyl CoA Synthetase  C121d6
   3 Hydroxydodecanoic 6 en acid + ATP + Coenzyme A -> 3 hydroxy 6Z dodedecenyl CoA + AMP + Diphosphate  (cytosol)
   Genes: k79_117_33

23. 3R  3 Hydroxyacyl CoANADP oxidoreductase, EC 1.1.1.36
   3-Oxotetradecanoyl-CoA + H+ + Nicotinamide adenine dinucleotide phosphate - reduced <-> (R)-3-hydroxytetradecanoyl-coa + Nicotinamide adenine dinucleotide phosphate  (cytosol)
   Genes: k79_49_12

24. 3 hydroxyacyl Coa dehydratase   3R  3 hydroxytetradecanoyl CoA
   (R)-3-hydroxytetradecanoyl-coa <-> H2O + Trans-Tetradec-2-enoyl-CoA  (cytosol)
   Genes: k79_287_41

25. R hydroxy acyl CoA thioesterase  C140
   (R)-3-hydroxytetradecanoyl-coa + H2O -> 3 Hydroxytetradecanoic acid + Coenzyme A + H+  (cytosol)

26. R 3 Hydroxyacid Acyl CoA Synthetase  C140
   3 Hydroxytetradecanoic acid + ATP + Coenzyme A -> (R)-3-hydroxytetradecanoyl-coa + AMP + Diphosphate  (cytosol)
   Genes: k79_117_33

27. R  Hydroxyacyl CoANADP oxidoreductase
   3 oxo 5Z tetradecenyl CoA + H+ + Nicotinamide adenine dinucleotide phosphate - reduced <-> 3 hydroxy 5Z tetradecenyl CoA + Nicotinamide adenine dinucleotide phosphate  (cytosol)
   Genes: k79_49_12

28. 3 hydroxyacyl Coa dehydratase   3R  3 hydroxy  5Z  tetradecenyl CoA
   3 hydroxy 5Z tetradecenyl CoA <-> H2O + Trans cis tetradeca 2 5 dienoyl CoA  (cytosol)
   Genes: k79_287_41

29. R hydroxy acyl CoA thioesterase  C141
   3 hydroxy 5Z tetradecenyl CoA + H2O -> 3 hydroxy 5Z tetradecenic acid + Coenzyme A + H+  (cytosol)

30. R 3 Hydroxyacid Acyl CoA Synthetase  C141
   3 hydroxy 5Z tetradecenic acid + ATP + Coenzyme A -> 3 hydroxy 5Z tetradecenyl CoA + AMP + Diphosphate  (cytosol)
   Genes: k79_117_33

31. R  Hydroxyacyl CoANADP oxidoreductase
   3 oxo 7Z tetradecenyl CoA + H+ + Nicotinamide adenine dinucleotide phosphate - reduced <-> (R)-3-hydroxy-cis-myristol-7-eoyl-CoA + Nicotinamide adenine dinucleotide phosphate  (cytosol)
   Genes: k79_49_12

32. 3 hydroxyacyl Coa dehydratase   3R  3 hydroxy  7Z  tetradecenyl CoA
   (R)-3-hydroxy-cis-myristol-7-eoyl-CoA <-> H2O + Trans cis tetradeca 2 7 dienoyl CoA  (cytosol)
   Genes: k79_287_41

33. R hydroxy acyl CoA thioesterase  C141
   (R)-3-hydroxy-cis-myristol-7-eoyl-CoA + H2O -> 3 hydroxy cis myristol 7 en + Coenzyme A + H+  (cytosol)

34. R 3 Hydroxyacid Acyl CoA Synthetase  C141
   3 hydroxy cis myristol 7 en + ATP + Coenzyme A -> (R)-3-hydroxy-cis-myristol-7-eoyl-CoA + AMP + Diphosphate  (cytosol)
   Genes: k79_117_33

35. R  Hydroxyacyl CoANADP oxidoreductase
   3 oxo 5Z 8Z tetradec dienyl CoA + H+ + Nicotinamide adenine dinucleotide phosphate - reduced <-> 3 hydroxy 5Z 8Z tetradecedienyl CoA + Nicotinamide adenine dinucleotide phosphate  (cytosol)
   Genes: k79_49_12

36. 3 hydroxyacyl Coa dehydratase   3R  3 hydroxy 5Z 8Z  tetradecedienyl CoA
   3 hydroxy 5Z 8Z tetradecedienyl CoA <-> H2O + Trans cis cis tetradec 2 5 8 trienoyl CoA  (cytosol)
   Genes: k79_287_41

37. R hydroxy acyl CoA thioesterase  C142
   3 hydroxy 5Z 8Z tetradecedienyl CoA + H2O -> 3 hydroxy 5Z 8Z tetradecedienic acid + Coenzyme A + H+  (cytosol)

38. R 3 Hydroxyacid Acyl CoA Synthetase  C142
   3 hydroxy 5Z 8Z tetradecedienic acid + ATP + Coenzyme A -> 3 hydroxy 5Z 8Z tetradecedienyl CoA + AMP + Diphosphate  (cytosol)
   Genes: k79_117_33

39. 3R  3 Hydroxyacyl CoANADP oxidoreductase, EC 1.1.1.36
   3-Oxohexanoyl-CoA + H+ + Nicotinamide adenine dinucleotide phosphate - reduced <-> (R)-Hydroxyhexanoyl-CoA + Nicotinamide adenine dinucleotide phosphate  (cytosol)
   Genes: k79_49_12

40. 3 hydroxyacyl Coa dehydratase   3R  3 hydroxyhexanoyl CoA
   (R)-Hydroxyhexanoyl-CoA <-> H2O + Trans-Hex-2-enoyl-CoA  (cytosol)
   Genes: k79_287_41

41. R hydroxy acyl CoA thioesterase  C60
   (R)-Hydroxyhexanoyl-CoA + H2O -> 3 hydroxyhexanoic acid + Coenzyme A + H+  (cytosol)

42. R 3 Hydroxyacid Acyl CoA Synthetase  C60
   3 hydroxyhexanoic acid + ATP + Coenzyme A -> (R)-Hydroxyhexanoyl-CoA + AMP + Diphosphate  (cytosol)
   Genes: k79_117_33

43. 3R  3 Hydroxyacyl CoANADP oxidoreductase
   3 oxoheptanoyl CoA + H+ + Nicotinamide adenine dinucleotide phosphate - reduced <-> 3 Hydroxyheptanoyl CoA + Nicotinamide adenine dinucleotide phosphate  (cytosol)
   Genes: k79_49_12

44. 3 hydroxyacyl Coa dehydratase   3R  3 hydroxyheptanoyl CoA
   3 Hydroxyheptanoyl CoA <-> H2O + Hep 2 enoyl CoA  (cytosol)
   Genes: k79_287_41

45. R hydroxy acyl CoA thioesterase  C70
   3 Hydroxyheptanoyl CoA + H2O -> 3 hydroxyheptanoic acid + Coenzyme A + H+  (cytosol)

46. R 3 Hydroxyacid Acyl CoA Synthetase  C70
   3 hydroxyheptanoic acid + ATP + Coenzyme A -> 3 Hydroxyheptanoyl CoA + AMP + Diphosphate  (cytosol)
   Genes: k79_117_33

47. 3R  3 Hydroxyacyl CoANADP oxidoreductase
   3 Oxononanoyl CoA + H+ + Nicotinamide adenine dinucleotide phosphate - reduced <-> 3 Hydroxynonanoyl CoA + Nicotinamide adenine dinucleotide phosphate  (cytosol)
   Genes: k79_49_12

48. 3 hydroxyacyl Coa dehydratase   3R  3 hydroxynonanoyl CoA
   3 Hydroxynonanoyl CoA <-> H2O + Nona 2 enoyl CoA  (cytosol)
   Genes: k79_287_41

49. R hydroxy acyl CoA thioesterase  C90
   3 Hydroxynonanoyl CoA + H2O -> 3 hydroxynonanoic acid + Coenzyme A + H+  (cytosol)

50. R 3 Hydroxyacid Acyl CoA Synthetase  C90
   3 hydroxynonanoic acid + ATP + Coenzyme A -> 3 Hydroxynonanoyl CoA + AMP + Diphosphate  (cytosol)
   Genes: k79_117_33

51. R  Hydroxyacyl CoANADP oxidoreductase
   3 Oxophenyldecanoyl CoA + H+ + Nicotinamide adenine dinucleotide phosphate - reduced <-> 3 Hydroxyphenyldecanoyl CoA + Nicotinamide adenine dinucleotide phosphate  (cytosol)
   Genes: k79_49_12

52. 3 hydroxyacyl Coa dehydratase   3R  3 hydroxyphenyldecanoyl CoA
   3 Hydroxyphenyldecanoyl CoA <-> H2O + Phenyl deca 2 enoyl CoA  (cytosol)
   Genes: k79_287_41

53. R hydroxy phenyl acyl CoA thioesterase  Phenyl C100
   3 Hydroxyphenyldecanoyl CoA + H2O -> 3 Hydroxy 10 phenyldecanoic acid + Coenzyme A + H+  (cytosol)

54. R 3 Hydroxyacid Acyl CoA Synthetase  Phenyl C100
   3 Hydroxy 10 phenyldecanoic acid + ATP + Coenzyme A -> 3 Hydroxyphenyldecanoyl CoA + AMP + Diphosphate  (cytosol)
   Genes: k79_117_33

55. R  Hydroxyacyl CoANADP oxidoreductase
   3 Oxophenylbutanoyl CoA + H+ + Nicotinamide adenine dinucleotide phosphate - reduced <-> 3 Hydroxyphenylbutanoyl CoA + Nicotinamide adenine dinucleotide phosphate  (cytosol)
   Genes: k79_49_12

56. 3 hydroxyacyl Coa dehydratase   3R  3 hydroxyphenylbutanoyl CoA
   3 Hydroxyphenylbutanoyl CoA <-> H2O + 4 Phenyl but 2 enoyl CoA  (cytosol)
   Genes: k79_287_41

57. R hydroxy phenyl acyl CoA thioesterase  Phenyl C40
   3 Hydroxyphenylbutanoyl CoA + H2O -> 3 Hydroxyphenylbutanoic acid + Coenzyme A + H+  (cytosol)

58. R 3 Hydroxyacid Acyl CoA Synthetase  Phenyl C40
   3 Hydroxyphenylbutanoic acid + ATP + Coenzyme A -> 3 Hydroxyphenylbutanoyl CoA + AMP + Diphosphate  (cytosol)
   Genes: k79_117_33

59. R  Hydroxyacyl CoANADP oxidoreductase
   3 Oxophenylpentanoyl CoA + H+ + Nicotinamide adenine dinucleotide phosphate - reduced <-> 3 Hydroxyphenylpentanoyl CoA + Nicotinamide adenine dinucleotide phosphate  (cytosol)
   Genes: k79_49_12

60. 3 hydroxyacyl Coa dehydratase   3R  3 hydroxyphenylpentanoyl CoA
   3 Hydroxyphenylpentanoyl CoA <-> H2O + Phenyl pent 2 enoyl CoA  (cytosol)
   Genes: k79_287_41

61. R hydroxy phenyl acyl CoA thioesterase  Phenyl C50
   3 Hydroxyphenylpentanoyl CoA + H2O -> 3 Hydroxy 5 phenylpentanoic acic + Coenzyme A + H+  (cytosol)

62. R 3 Hydroxyacid Acyl CoA Synthetase  Phenyl C50
   3 Hydroxy 5 phenylpentanoic acic + ATP + Coenzyme A -> 3 Hydroxyphenylpentanoyl CoA + AMP + Diphosphate  (cytosol)
   Genes: k79_117_33

63. R  Hydroxyacyl CoANADP oxidoreductase
   3 Oxophenylhexanoyl CoA + H+ + Nicotinamide adenine dinucleotide phosphate - reduced <-> 3 Hydroxyphenylhexanoyl CoA + Nicotinamide adenine dinucleotide phosphate  (cytosol)
   Genes: k79_49_12

64. 3 hydroxyacyl Coa dehydratase   3R  3 hydroxyphenylhexanoyl CoA
   3 Hydroxyphenylhexanoyl CoA <-> H2O + Phenyl hexa 2 enoyl CoA  (cytosol)
   Genes: k79_287_41

65. R hydroxy phenyl acyl CoA thioesterase  Phenyl C60
   3 Hydroxyphenylhexanoyl CoA + H2O -> 3 Hydroxy 6 phenylhexanoic acid + Coenzyme A + H+  (cytosol)

66. R 3 Hydroxyacid Acyl CoA Synthetase  Phenyl C60
   3 Hydroxy 6 phenylhexanoic acid + ATP + Coenzyme A -> 3 Hydroxyphenylhexanoyl CoA + AMP + Diphosphate  (cytosol)
   Genes: k79_117_33

67. R  Hydroxyacyl CoANADP oxidoreductase
   3 Oxophenylheptanoyl CoA + H+ + Nicotinamide adenine dinucleotide phosphate - reduced <-> 3 Hydroxyphenylheptanoyl CoA + Nicotinamide adenine dinucleotide phosphate  (cytosol)
   Genes: k79_49_12

68. 3 hydroxyacyl Coa dehydratase   3R  3 hydroxyphenylheptanoyl CoA
   3 Hydroxyphenylheptanoyl CoA <-> H2O + Phenyl hepta 2 enoyl CoA  (cytosol)
   Genes: k79_287_41

69. R hydroxy phenyl acyl CoA thioesterase  Phenyl C70
   3 Hydroxyphenylheptanoyl CoA + H2O -> 3 Hydroxy 7 phenylheptanoic acid + Coenzyme A + H+  (cytosol)

70. R 3 Hydroxyacid Acyl CoA Synthetase  Phenyl C70
   3 Hydroxy 7 phenylheptanoic acid + ATP + Coenzyme A -> 3 Hydroxyphenylheptanoyl CoA + AMP + Diphosphate  (cytosol)
   Genes: k79_117_33

71. R  Hydroxyacyl CoANADP oxidoreductase
   3 Oxophenyloctanoyl CoA + H+ + Nicotinamide adenine dinucleotide phosphate - reduced <-> 3 Hydroxyphenyloctanoyl CoA + Nicotinamide adenine dinucleotide phosphate  (cytosol)
   Genes: k79_49_12

72. 3 hydroxyacyl Coa dehydratase   3R  3 hydroxyphenyloctanoyl CoA
   3 Hydroxyphenyloctanoyl CoA <-> H2O + Phenyl octa 2 enoyl CoA  (cytosol)
   Genes: k79_287_41

73. R hydroxy phenyl acyl CoA thioesterase  Phenyl C80
   3 Hydroxyphenyloctanoyl CoA + H2O -> 3 Hydroxy 8 phenyloctanoic acid + Coenzyme A + H+  (cytosol)

74. R 3 Hydroxyacid Acyl CoA Synthetase  Phenyl C80
   3 Hydroxy 8 phenyloctanoic acid + ATP + Coenzyme A -> 3 Hydroxyphenyloctanoyl CoA + AMP + Diphosphate  (cytosol)
   Genes: k79_117_33

75. R  Hydroxyacyl CoANADP oxidoreductase
   3 Oxophenylnonanoyl CoA + H+ + Nicotinamide adenine dinucleotide phosphate - reduced <-> 3 Hydroxyphenylnonanoyl CoA + Nicotinamide adenine dinucleotide phosphate  (cytosol)
   Genes: k79_49_12

76. 3 hydroxyacyl Coa dehydratase   3R  3 hydroxyphenylnonanoyl CoA
   3 Hydroxyphenylnonanoyl CoA <-> H2O + Phenyl nona 2 enoyl CoA  (cytosol)
   Genes: k79_287_41

77. R hydroxy phenyl acyl CoA thioesterase  Phenyl C90
   3 Hydroxyphenylnonanoyl CoA + H2O -> 3 Hydroxy 9 phenylnonanoic acid + Coenzyme A + H+  (cytosol)

78. R 3 Hydroxyacid Acyl CoA Synthetase  Phenyl C90
   3 Hydroxy 9 phenylnonanoic acid + ATP + Coenzyme A -> 3 Hydroxyphenylnonanoyl CoA + AMP + Diphosphate  (cytosol)
   Genes: k79_117_33

79. R  Hydroxyacyl CoANADP oxidoreductase
   3 Oxo 6 acetylthiohexanoyl CoA + H+ + Nicotinamide adenine dinucleotide phosphate - reduced <-> 3 Hydroxy 6 acetylthiohexanoyl CoA + Nicotinamide adenine dinucleotide phosphate  (cytosol)
   Genes: k79_49_12

80. 3 hydroxyacyl Coa dehydratase   3R  3 hydroxy 6 acetylthiohexanoyl CoA
   3 Hydroxy 6 acetylthiohexanoyl CoA <-> 6 acetylthiohex 2 enoyl CoA + H2O  (cytosol)
   Genes: k79_287_41

81. R hydroxy acetylthio acyl CoA thioesterase  Acetylthio C60
   3 Hydroxy 6 acetylthiohexanoyl CoA + H2O -> 3 Hydroxy 6acetylthiohexanoic acid + Coenzyme A + H+  (cytosol)

82. R 3 Hydroxyacid Acyl CoA Synthetase  Acetylthio C60
   3 Hydroxy 6acetylthiohexanoic acid + ATP + Coenzyme A -> 3 Hydroxy 6 acetylthiohexanoyl CoA + AMP + Diphosphate  (cytosol)
   Genes: k79_117_33

83. R 3 Hydroxyacid Acyl CoA Synthetase  C101
   3 Hydroxy 4Z decenic acid + ATP + Coenzyme A -> 3 Hydroxy 4Z decenoyl CoA + AMP + Diphosphate  (cytosol)
   Genes: k79_117_33

84. 3 hydroxyacyl Coa dehydratase   R  3 hydroxy  4Z  decenyl CoA
   3 Hydroxy 4Z decenoyl CoA <-> 2 trans 4 cis decadienoyl CoA + H2O  (cytosol)
   Genes: k79_287_41

85. R hydroxy phenyl acyl CoA thioesterase  C101
   3 Hydroxy 4Z decenoyl CoA + H2O -> 3 Hydroxy 4Z decenic acid + Coenzyme A + H+  (cytosol)

86. R 3 Hydroxyacid Acyl CoA Synthetase  C160
   3 Hydroxyhexadecanoic acid + ATP + Coenzyme A -> 3 Hydroxyhexadecanoyl CoA + AMP + Diphosphate  (cytosol)
   Genes: k79_117_33

87. 3 hydroxyacyl Coa dehydratase   3R  3 hydroxyhexadecanoyl CoA
   3 Hydroxyhexadecanoyl CoA <-> H2O + Trans-Hexadec-2-enoyl-CoA  (cytosol)
   Genes: k79_287_41

88. R hydroxy acyl CoA thioesterase  C160
   3 Hydroxyhexadecanoyl CoA + H2O -> 3 Hydroxyhexadecanoic acid + Coenzyme A + H+  (cytosol)

89. R 3 Hydroxyacid Acyl CoA Synthetase  C50
   3 Hydroxypentanoic acid + ATP + Coenzyme A -> 3 Hydroxpypentoyl CoA + AMP + Diphosphate  (cytosol)
   Genes: k79_117_33

90. 3 hydroxyacyl Coa dehydratase   3R  3 hydroxypentanoyl CoA
   3 Hydroxpypentoyl CoA <-> H2O + Pent-2-enoyl-CoA  (cytosol)
   Genes: k79_287_41

91. R hydroxy acyl CoA thioesterase  C50
   3 Hydroxpypentoyl CoA + H2O -> 3 Hydroxypentanoic acid + Coenzyme A + H+  (cytosol)

92. R 3 Hydroxyacid Acyl CoA Synthetase  Acetylthio C40
   3 Hydroxy 4 acetylthiobutanoic acid + ATP + Coenzyme A -> 3 Hydroxy 4 acetylthiobutanyl CoA + AMP + Diphosphate  (cytosol)
   Genes: k79_117_33

93. 3 hydroxyacyl Coa dehydratase   3R  3 hydroxy 4 acetylthiobutanoyl CoA
   3 Hydroxy 4 acetylthiobutanyl CoA <-> 4 acetylthiobut 2 enoyl CoA + H2O  (cytosol)
   Genes: k79_287_41

94. R hydroxy acetylthio acyl CoA thioesterase  Acetylthio C40
   3 Hydroxy 4 acetylthiobutanyl CoA + H2O -> 3 Hydroxy 4 acetylthiobutanoic acid + Coenzyme A + H+  (cytosol)

Subsystem: PHAs Metabolism